AGORA2 Treponema socranskii subsp socranskii VPI DR56BR1116 ATCC 35536: CoA synthesis
Organism: Treponema socranskii subsp socranskii VPI DR56BR1116 ATCC 35536
7 reactions and 6 genes.

1. acyl-carrier protein synthase, EC 2.7.8.7
   apoprotein + Coenzyme A => acyl carrier protein + proton + adenosine 3,5-bismonophosphate(4-)  (cytosol)
   Genes: HMPREF1325_RS00820

2. 2 dehydropantoate 2 reductase, EC 1.1.1.169
   2-Dehydropantoate + proton + Nicotinamide adenine dinucleotide phosphate - reduced <=> Nicotinamide adenine dinucleotide phosphate + (R)-Pantoate  (cytosol)
   Genes: (HMPREF1325_RS01940 or HMPREF1325_RS05935) or HMPREF1325_RS05830

3. Pantothenate Kinase, EC 2.7.1.33
   ATP + (R)-Pantothenate => D-4-Phosphopantothenate + ADP + proton  (cytosol)
   Genes: HMPREF1325_RS11795

4. Phosphopantothenate-Cysteine Ligase, EC 6.3.2.-, 6.3.2.5
   D-4-Phosphopantothenate + ATP + L-cysteine => N-((R)-4-Phosphopantothenoyl)-L-cysteine + AMP + proton + Diphosphate  (cytosol)

5. Phosphopantothenoylcysteine Decarboxylase, EC 4.1.1.36
   N-((R)-4-Phosphopantothenoyl)-L-cysteine + proton => Carbon dioxide + Pantetheine 4-phosphate  (cytosol)

6. Phosphopantetheine Adenylyltransferase (Ec 2.7.7.3)
   ATP + proton + Pantetheine 4-phosphate => Dephospho-CoA + Diphosphate  (cytosol)
   Genes: HMPREF1325_RS03970

7. Dephospho Coenzyme A Kinase, EC 2.7.1.24
   ATP + Dephospho-CoA => ADP + Coenzyme A + proton  (cytosol)

Genes: HMPREF1325_RS00820, HMPREF1325_RS01940, HMPREF1325_RS05935, HMPREF1325_RS05830, HMPREF1325_RS11795, HMPREF1325_RS03970